One subsystem of 1261064.4 (emmamglass/bacterialvaginosis_interactions), a genome-scale metabolic model of Gardnerella vaginalis JCP8066: 34 reactions and 35 genes.
The model file names no subsystems; reactions are grouped by the subsystem or pathway that their identifiers have in BiGG, VMH, KEGG or MetaCyc, so a group may be only a fragment of its pathway.
Gene identifiers with a prefix, such as oek:FFI11_013145, appear to be sequence matches in KEGG and can belong to other species.

- CMP + ATP + H+ <-> CDP + ADP in the cytosol. Cytidylate Kinase (EC 2.7.4.14, 2.7.4.25), encoded by oek:FFI11_013145.
- CDP + trdrd <-> H2O + dCDP + trdox in the cytosol. 2'-Deoxycytidine diphosphate:oxidized-thioredoxin 2'-oxidoreductase (EC 1.17.4.1), encoded by gvg:HMPREF0421_21332 or jpo:G7058_09485 or gvg:HMPREF0421_21333 or mev:Metev_0772.
- dCMP + ATP + H+ <-> dCDP + ADP in the cytosol. Cytidylate Kinase (EC 2.7.4.14, 2.7.4.25), encoded by oek:FFI11_013145.
- trdox + NADPH + H+ <-> trdrd + NADP in the cytosol. Thioredoxin Reductase (Nadph) (EC 1.6.4.5, 1.8.1.9), encoded by gvg:HMPREF0421_20118 or psyh:D0S48_18060 or cmr:Cycma_1744 or tsm:ASU32_13775.
- UDP + trdrd <-> dUDP + H2O + trdox in the cytosol. 2'-Deoxyuridine 5'-diphosphate:oxidized-thioredoxin (EC 1.17.4.1), encoded by gvg:HMPREF0421_21332 or jpo:G7058_09485 or gvg:HMPREF0421_21333 or mev:Metev_0772.
- ATP + H+ + dUMP <-> ADP + dUDP in the cytosol. ATP:dUMP phosphotransferase (EC 2.7.4.4, 2.7.4.9), encoded by gvg:HMPREF0421_20269.
- ATP + dUDP <-> ADP + dUTP in the cytosol. Atp:Dudp Phosphotransferase (EC 2.7.4.6), no gene assigned.
- dCTP + H2O + H+ <-> dUTP + NH3 in the cytosol. Dctp Deaminase (EC 3.5.4.13), encoded by gvh:HMPREF9231_0072.
- H2O + dUTP -> PPi + 2 H+ + dUMP in the cytosol. Dutp Pyrophosphatase (EC 3.6.1.19, 3.6.1.23), encoded by gvg:HMPREF0421_20624 or cst:CLOST_0588 or gvh:HMPREF9231_1158.
- dUMP + H2O -> Deoxyuridine + Phosphate in the cytosol. 5'-Nucleotidase (Dump) (EC 3.1.3.5), encoded by bih:BIP78_1623.
- Phosphate + Deoxyuridine <-> deoxyribose-1-phosphate + Uracil in the cytosol. deoxyuridine:orthophosphate 2-deoxy-D-ribosyltransferase (EC 2.4.2.1, 2.4.2.23, 2.4.2.3), encoded by psyt:DSAG12_03462.
- Uracil + PRPP -> PPi + H+ + UMP in the cytosol. UMP diphosphorylase (EC 2.4.2.9), encoded by gvg:HMPREF0421_20089.
- UMP + ATP + H+ <-> UDP + ADP in the cytosol. Ump Kinase (EC 2.7.4.14, 2.7.4.22, 2.7.4.4), encoded by oek:FFI11_013145 or gvg:HMPREF0421_20809.
- H2O + UMP -> Uridine + Phosphate in the cytosol. Rxnqt-4150 (EC 3.1.3.5), encoded by bih:BIP78_1623.
- Phosphate + Uridine <-> Uracil + Ribose 1-phosphate in the cytosol. Uridine:Phosphate Alpha-D-Ribosyltransferase (EC 2.4.2.2, 2.4.2.3), encoded by psyt:DSAG12_03462.
- 5-10-Methylenetetrahydrofolate + dUMP -> dTMP + Dihydrofolate in the cytosol. 5,10-Methylenetetrahydrofolate:dUMP C-methyltransferase (EC 2.1.1.45), encoded by gvg:HMPREF0421_20547.
- dTMP + H2O -> Thymidine + Phosphate in the cytosol. 5'-nucleotidase (dTMP) (EC 3.1.3.35, 3.1.3.5), encoded by bih:BIP78_1623.
- ATP + H+ + dTMP <-> dTDP + ADP in the cytosol. Thymidylate Kinase (EC 2.7.4.12, 2.7.4.13, 2.7.4.9), encoded by gvg:HMPREF0421_20269.
- ATP + dTDP <-> TTP + ADP in the cytosol. Atp:Dtdp Phosphotransferase (EC 2.7.4.6), no gene assigned.
- UppppU + H2O -> UTP + H+ + UMP in the cytosol. P1,P4-Bis(5'-Uridyl)-Tetraphosphate Uridylohydrolase (EC 3.6.1.17), encoded by pas:Pars_2202.
- CTP + H2O + H+ <-> NH3 + UTP in the cytosol. CTP aminohydrolase (EC 3.5.4.13), encoded by gvh:HMPREF9231_0072.
- H2O + ATP + L-Glutamine + UTP -> ADP + Phosphate + L-Glutamate + CTP + 2 H+ in the cytosol. CTP synthase (EC 6.3.4.2), encoded by gvg:HMPREF0421_21084.
- ATP + NH3 + UTP -> ADP + Phosphate + CTP + 2 H+ in the cytosol. Utp:Ammonia Ligase (Adp-Forming) (EC 6.3.4.2), encoded by gvg:HMPREF0421_21084.
- H2O + dCMP -> Deoxycytidine + Phosphate in the cytosol. 5'-Nucleotidase (Dcmp) (EC 3.1.3.-, 3.1.3.5), encoded by bih:BIP78_1623.
- H2O + CMP -> Cytidine + Phosphate in the cytosol. Cytidine-5'-Monophosphate Phosphohydrolase (EC 3.1.3.5, 3.1.3.91), encoded by bih:BIP78_1623.
- H2O + 2 ATP + L-Glutamine + H2CO3 -> Carbamoylphosphate + 2 ADP + Phosphate + L-Glutamate + 2 H+ in the cytosol. CARBPSYN-RXN (EC 6.3.5.5), encoded by haxi:HAALTHF_04080n or gvg:HMPREF0421_20758 or gvg:HMPREF0421_20757.
- L-Aspartate + Carbamoylphosphate -> Phosphate + H+ + N-Carbamoyl-L-aspartate in the cytosol. ASPCARBTRANS-RXN (EC 2.1.3.2), encoded by gvg:HMPREF0421_20748.
- N-Carbamoyl-L-aspartate + H+ <-> S-Dihydroorotate + H2O in the cytosol. Dihydroorotase (EC 3.5.2.3), encoded by gvg:HMPREF0421_20749.
- NAD + S-Dihydroorotate <-> Orotate + NADH + H+ in the cytosol. (S)-Dihydroorotate:Nad+ Oxidoreductase (EC 1.3.1.14, 1.3.3.2), encoded by gvg:HMPREF0421_20752 or tsu:Tresu_2513.
- Chinone + S-Dihydroorotate <-> Quinol + Orotate in the cytosol. (S)-dihydroorotate:quinone oxidoreductase (EC 1.3.5.2), encoded by gvh:HMPREF9231_1161.
- PPi + H+ + Orotidylic acid <-> PRPP + Orotate in the cytosol. OPRT (EC 2.4.2.10), encoded by bla:BLA_0674 or gva:HMPREF0424_0921.
- H2O + CMP <-> Cytosine + alpha-D-Ribose 5-phosphate in the cytosol. Cytidine-5'-Monophosphate Phosphoribohydrolase (EC 3.2.2.10), encoded by prag:EKN56_03970.
- Orotidylic acid + H+ -> CO2 + UMP in the cytosol. ODCase (EC 4.1.1.23), encoded by gvg:HMPREF0421_20750 or gvh:HMPREF9231_0805.
- Pseudouridine + ATP <-> Pseudouridine 5'-phosphate + ADP + H+ in the cytosol. ATP:pseudouridine 5'-phosphotransferase (EC 2.7.1.83), encoded by gvg:HMPREF0421_21148.

Genes: oek:FFI11_013145, gvg:HMPREF0421_20809, pas:Pars_2202, gvg:HMPREF0421_20118, psyh:D0S48_18060, cmr:Cycma_1744, tsm:ASU32_13775, gvg:HMPREF0421_21332, jpo:G7058_09485, gvg:HMPREF0421_21333, mev:Metev_0772, bih:BIP78_1623, gvg:HMPREF0421_20749, gvg:HMPREF0421_20269, haxi:HAALTHF_04080n, gvg:HMPREF0421_20758, gvg:HMPREF0421_20757, gvh:HMPREF9231_0072, gvg:HMPREF0421_20748, gvg:HMPREF0421_20624, cst:CLOST_0588, gvh:HMPREF9231_1158, gvg:HMPREF0421_20547, gvg:HMPREF0421_21084, prag:EKN56_03970, gvg:HMPREF0421_20752, tsu:Tresu_2513, gvh:HMPREF9231_1161, gvg:HMPREF0421_20750, gvh:HMPREF9231_0805, gvg:HMPREF0421_20089, bla:BLA_0674, gva:HMPREF0424_0921, psyt:DSAG12_03462, gvg:HMPREF0421_21148

Subsystem: Pyrimidine metabolism